One subsystem of SRR9219833.asm1 (Gibbons-Lab/2021_microbiome_course_data), a genome-scale metabolic model of an organism or community that the file does not name: 97 reactions and 68 genes.
The model file names no subsystems; reactions are grouped by the subsystem or pathway that their identifiers have in BiGG, VMH, KEGG or MetaCyc, so a group may be only a fragment of its pathway.

reaction | equation | compartment | EC | gene rule | PMID
4-amino-4-deoxychorismate synthase | Chorismate + L-Glutamine → 4-amino-4-deoxychorismate + L-Glutamate | cytosol | 2.6.1.85 | k141_16_463 or k141_39_51 or (k141_16_463 and k141_39_51) | -
4-aminobenzoate synthase | 4-amino-4-deoxychorismate → 4-Aminobenzoate + H+ + Pyruvate | cytosol | 4.1.3.38 | k141_16_269 or k141_39_51 | -
Dihydropteroate synthase | 4-Aminobenzoate + 6-hydroxymethyl-dihydropterin pyrophosphate → Dihydropteroate + Diphosphate | cytosol | 2.5.1.15 | k141_39_454 | -
Dihydrofolate synthase | ATP + Dihydropteroate + L-Glutamate → ADP + 7,8-Dihydrofolate + H+ + Phosphate | cytosol | 6.3.2.12, 6.3.2.17 | k141_30_116 | -
Dihydrofolate reductase | 7,8-Dihydrofolate + H+ + NADPH ⇌ NADP+ + 5,6,7,8-Tetrahydrofolate | cytosol | 1.5.1.3 | k141_39_431 or k141_39_432 or k141_39_454 | -
1-deoxy-D-xylulose 5-phosphate synthase | Glyceraldehyde 3-phosphate + H+ + Pyruvate → CO2 + 1-deoxy-D-xylulose 5-phosphate | cytosol | 2.2.1.7 | k141_16_49 | -
1-deoxy-D-xylulose reductoisomerase | 1-deoxy-D-xylulose 5-phosphate + H+ + NADPH → 2-C-methyl-D-erythritol 4-phosphate + NADP+ | cytosol | 1.1.1.267 | k141_30_198 | -
2-C-methyl-D-erythritol 4-phosphate cytidylyltransferase | 2-C-methyl-D-erythritol 4-phosphate + CTP + H+ → 4-(cytidine 5'-diphospho)-2-C-methyl-D-erythritol + Diphosphate | cytosol | 2.7.7.60 | k141_39_302 | -
4-(cytidine 5'-diphospho)-2-C-methyl-D-erythritol kinase | 4-(cytidine 5'-diphospho)-2-C-methyl-D-erythritol + ATP → 2-phospho-4-(cytidine 5'-diphospho)-2-C-methyl-D-erythritol + ADP + H+ | cytosol | 2.7.1.148 | k141_39_6 | -
2-C-methyl-D-erythritol 2,4-cyclodiphosphate synthase | 2-phospho-4-(cytidine 5'-diphospho)-2-C-methyl-D-erythritol → 2-C-methyl-D-erythritol 2,4-cyclodiphosphate + CMP | cytosol | 4.6.1.12 | k141_16_230 | -
2C-methyl-D-erythritol 2,4 cyclodiphosphate dehydratase | 2-C-methyl-D-erythritol 2,4-cyclodiphosphate + NADH → 1-hydroxy-2-methyl-2-(E)-butenyl 4-diphosphate + H2O + NAD+ | cytosol | - | k141_30_197 | -
1-hydroxy-2-methyl-2-(E)-butenyl 4-diphosphate reductase (dmpp) | 1-hydroxy-2-methyl-2-(E)-butenyl 4-diphosphate + H+ + NADH → Dimethylallyl diphosphate + H2O + NAD+ | cytosol | 1.17.1.2 | k141_16_235 or k141_30_110 | -
Dimethylallyltranstransferase | Dimethylallyl diphosphate + Isopentenyl diphosphate → Geranyl diphosphate + Diphosphate | cytosol | 2.5.1.1 | k141_30_50 | -
Geranyltranstransferase | Geranyl diphosphate + Isopentenyl diphosphate → Farnesyl diphosphate + Diphosphate | cytosol | 2.5.1.10 | k141_30_194 or k141_30_50 | -
Octaprenyl pyrophosphate synthase | Farnesyl diphosphate + 5 Isopentenyl diphosphate → All-trans-Octaprenyl diphosphate + 5 Diphosphate | cytosol | 2.5.1.90 | k141_30_50 | -
1,4-dihydroxy-2-naphthoate octaprenyltransferase | 1,4-Dihydroxy-2-naphthoate + All-trans-Octaprenyl diphosphate → 2-Demethylmenaquinone 8 + CO2 + H+ + Diphosphate | cytosol | - | k141_39_420 | -
S-adenosylmethione:2-demethylmenaquinone methyltransferase | 2-Demethylmenaquinone 8 + S-Adenosyl-L-methionine → S-Adenosyl-L-homocysteine + H+ + Menaquinone 8 | cytosol | - | - | -
1,4-dihydroxy-2-naphthoate octaprenyltransferase | 1,4-Dihydroxy-2-naphthoate + H+ + All-trans-Octaprenyl diphosphate → 2-Demethylmenaquinol 8 + CO2 + Diphosphate | cytosol | 2.5.1.74 | k141_39_420 | -
Hydroxybenzoate octaprenyltransferase | 4-Hydroxybenzoate + All-trans-Octaprenyl diphosphate → 3-Octaprenyl-4-hydroxybenzoate + Diphosphate | cytosol | 2.5.1.39 | - | -
Octaprenyl-hydroxybenzoate decarboxylase | 3-Octaprenyl-4-hydroxybenzoate + H+ → 2-Octaprenylphenol + CO2 | cytosol | 4.1.1.98 | - | -
2-Octaprenylphenol hydroxylase | 2-Octaprenylphenol + 0.5 O2 → 2-Octaprenyl-6-hydroxyphenol | cytosol | - | k141_39_139 | -
Undecaprenyl diphosphate synthase | Farnesyl diphosphate + 8 Isopentenyl diphosphate + H+ → 8 Diphosphate + Undecaprenyl diphosphate | cytosol | 2.5.1.31 | k141_30_194 or (k141_30_194 and k141_30_50) | -
1-hydroxy-2-methyl-2-(E)-butenyl 4-diphosphate reductase (ipdp) | 1-hydroxy-2-methyl-2-(E)-butenyl 4-diphosphate + H+ + NADH → H2O + Isopentenyl diphosphate + NAD+ | cytosol | 1.17.1.2 | k141_16_235 or k141_30_110 | -
Thiazole phosphate synthesis | ATP + L-Cysteine + 1-deoxy-D-xylulose 5-phosphate + L-Tyrosine → 4-Hydroxy-benzyl alcohol + 4-Methyl-5-(2-phosphoethyl)-thiazole + L-Alanine + AMP + CO2 + H2O + H+ + Diphosphate | cytosol | - | k141_16_280 or k141_39_104 or k141_39_105 or (k141_16_280 and k141_39_105) or (k141_16_280 and k141_39_104 and k141_39_106) | -
Thiamine-phosphate diphosphorylase | 2-Methyl-4-amino-5-hydroxymethylpyrimidine diphosphate + 4-Methyl-5-(2-phosphoethyl)-thiazole + H+ → Diphosphate + Thiamin monophosphate | cytosol | 2.5.1.3 | k141_16_340 or k141_30_186 | -
Thiamine-phosphate kinase | ATP + Thiamin monophosphate → ADP + Thiamine diphosphate | cytosol | 2.7.4.16 | - | -
Thiamin pyrophosphatase | H2O + Thiamine diphosphate → H+ + Phosphate + Thiamin monophosphate | cytosol | 3.6.1.-, 3.6.1.15 | k141_39_260 | -
Alanine transaminase | L-Alanine + Pyridoxal 5'-phosphate → Pyridoxamine 5'-phosphate + Pyruvate | cytosol | - | k141_16_480 | -
Hypothetical enyme | H2O + Pyridoxamine 5'-phosphate → Phosphate + Pyridoxamine | cytosol | 3.1.3.74 | - | -
Pyridoxamine kinase | ATP + Pyridoxamine → ADP + H+ + Pyridoxamine 5'-phosphate | cytosol | 2.7.1.35 | k141_16_155 | -
Glutamyl-tRNA synthetase | ATP + L-Glutamate + TRNA (Glu) → AMP + L-Glutamyl-tRNA(Glu) + Diphosphate | cytosol | 6.1.1.17, 6.1.1.24 | k141_39_210 | -
Glutamyl-tRNA reductase | L-Glutamyl-tRNA(Glu) + H+ + NADPH → L-Glutamate 1-semialdehyde + NADP+ + TRNA (Glu) | cytosol | 1.2.1.70 | - | -
GSEALD | L-Glutamate 1-semialdehyde + H2O + NADP+ → L-Glutamate + 2 H+ + NADPH | cytosol | - | - | -
Pyridoxal 5-phosphate synthase | Glyceraldehyde 3-phosphate + L-Glutamine + D-Ribulose 5-phosphate ⇌ L-Glutamate + 3 H2O + H+ + Phosphate + Pyridoxal 5'-phosphate | cytosol | 4.3.3.6 | k141_43_100 or (k141_43_100 and k141_43_101) | -
D-alanine transaminase | D-Alanine + Pyridoxal 5'-phosphate → Pyridoxamine 5'-phosphate + Pyruvate | cytosol | - | k141_16_480 | -
4-amino-2-methyl-5-phosphomethylpyrimidine synthetase | 5-amino-1-(5-phospho-D-ribosyl)imidazole + H2O + NAD+ → 4-Amino-2-methyl-5-phosphomethylpyrimidine + 2 Formate + 3 H+ + NADH | cytosol | - | k141_16_340 | -
Phosphomethylpyrimidine kinase | 4-Amino-2-methyl-5-phosphomethylpyrimidine + ATP → 2-Methyl-4-amino-5-hydroxymethylpyrimidine diphosphate + ADP | cytosol | 2.7.4.7 | k141_16_155 or k141_30_186 | -
5-amino-6-(5-phosphoribosylamino)uracil reductase | 5-Amino-6-(5'-phosphoribosylamino)uracil + H+ + NADPH → 5-Amino-6-(5'-phosphoribitylamino)uracil + NADP+ | cytosol | 1.1.1.193 | k141_39_461 | -
Pyrimidine phosphatase | 5-Amino-6-(5'-phosphoribitylamino)uracil + H2O → 4-(1-D-Ribitylamino)-5-aminouracil + Phosphate | cytosol | 3.1.3.-, 3.1.3.104 | k141_30_21 | -
Riboflavin synthase | 4-(1-D-Ribitylamino)-5-aminouracil + 3,4-dihydroxy-2-butanone 4-phosphate → 6,7-Dimethyl-8-(1-D-ribityl)lumazine + 2 H2O + Phosphate | cytosol | 2.5.1.78, 2.5.1.9 | - | -
Riboflavin synthase | 2 6,7-Dimethyl-8-(1-D-ribityl)lumazine → 4-(1-D-Ribitylamino)-5-aminouracil + Riboflavin C17H20N4O6 | cytosol | 2.5.1.9 | - | -
Riboflavin kinase | ATP + Riboflavin C17H20N4O6 → ADP + FMN C17H19N4O9P + H+ | cytosol | 2.7.1.26 | k141_39_394 | -
FMN adenylyltransferase | ATP + FMN C17H19N4O9P + H+ → FAD + Diphosphate | cytosol | 2.7.7.2 | k141_39_394 | -
FMN reductase | FMN C17H19N4O9P + H+ + NADH → Reduced FMN + NAD+ | cytosol | 1.5.1.-, 1.5.1.36, 1.5.1.39, 1.5.1.41, 1.5.1.42 | - | -
3,4-Dihydroxy-2-butanone-4-phosphate synthase | D-Ribulose 5-phosphate → 3,4-dihydroxy-2-butanone 4-phosphate + Formate | cytosol | 4.1.99.12 | - | -
Erythrose 4-phosphate dehydrogenase | D-Erythrose 4-phosphate + H2O + NAD+ ⇌ 4-Phospho-D-erythronate + 2 H+ + NADH | cytosol | 1.2.1.72 | k141_30_108 | -
Erythronate 4-phosphate (4per) dehydrogenase | 4-Phospho-D-erythronate + NAD+ ⇌ H+ + NADH + 2-Oxo-3-hydroxy-4-phosphobutanoate | cytosol | 1.1.1.290 | k141_30_140 or k141_39_346 | -
R01195 | Reduced ferredoxin + H+ + NADP+ → Oxidized ferredoxin + NADPH | cytosol | - | k141_39_68 | -
GDP diphosphokinase | ATP + GDP → AMP + H+ + Guanosine 3',5'-bis(diphosphate) | cytosol | 2.7.6.5 | k141_30_36 or k141_30_66 | -
Guanosine-3',5'-bis(diphosphate) 3'-diphosphatase | H2O + Guanosine 3',5'-bis(diphosphate) → GDP + Diphosphate | cytosol | 3.1.7.2 | k141_30_36 or k141_30_66 | -
Glutathione oxidoreductase | Oxidized glutathione + H+ + NADPH ⇌ 2 Reduced glutathione + NADP+ | cytosol | 1.8.1.7 | - | -
Glutathione hydralase (periplasmic) | Reduced glutathione + H2O → Cys Gly + L-Glutamate | periplasm | 3.4.19.13 | - | -
GTP cyclohydrolase I | GTP + H2O → 2-Amino-4-hydroxy-6-(erythro-1,2,3-trihydroxypropyl)dihydropteridine triphosphate + Formate + H+ | cytosol | 3.5.4.16 | k141_39_453 | -
Dihydroneopterin triphosphate pyrophosphatase | 2-Amino-4-hydroxy-6-(erythro-1,2,3-trihydroxypropyl)dihydropteridine triphosphate + H2O → Dihydroneopterin monophosphate + H+ + Diphosphate | cytosol | 3.6.1.67 | k141_15_3 or k141_16_19 or k141_38_22 | -
Dihydroneopterin monophosphate dephosphorylase | Dihydroneopterin monophosphate + H2O → Dihydroneopterin + Phosphate | cytosol | 3.6.1.- | k141_15_3 or k141_16_19 or k141_27_29 or k141_38_22 | -
Dihydroneopterin aldolase reversible | Dihydroneopterin ⇌ 6-hydroxymethyl dihydropterin + Glycolaldehyde | cytosol | 4.1.2.25 | k141_39_455 | -
6-hydroxymethyl-dihydropterin pyrophosphokinase | 6-hydroxymethyl dihydropterin + ATP → 6-hydroxymethyl-dihydropterin pyrophosphate + AMP + H+ | cytosol | 2.7.6.3 | k141_39_454 or k141_39_455 | -
GTP diphosphokinase | ATP + GTP → AMP + Guanosine 3'-diphosphate 5'-triphosphate + H+ | cytosol | 2.7.6.5 | k141_30_36 or k141_30_66 | -
Guanosine 3'-diphosphate 5'-triphosphate 3'-diphosphatase | Guanosine 3'-diphosphate 5'-triphosphate + H2O → GTP + Diphosphate | cytosol | 3.1.7.2 | k141_30_36 | -
Guanosine-5'-triphosphate,3'-diphosphate diphosphatase | Guanosine 3'-diphosphate 5'-triphosphate + H2O → H+ + Phosphate + Guanosine 3',5'-bis(diphosphate) | cytosol | 3.6.1.11, 3.6.1.40 | k141_16_208 or k141_37_9 | -
Hydroxyethylthiazole kinase | 4-Methyl-5-(2-hydroxyethyl)-thiazole + ATP → 4-Methyl-5-(2-phosphoethyl)-thiazole + ADP + H+ | cytosol | 2.7.1.50 | k141_30_184 | -
Hydroxymethylpyrimidine kinase (ATP) | 4-Amino-5-hydroxymethyl-2-methylpyrimidine + ATP → 4-Amino-2-methyl-5-phosphomethylpyrimidine + ADP + H+ | cytosol | 2.7.1.49 | k141_30_186 | -
Lipoyl-adenylate protein ligase | Lipoyl-AMP → AMP + Lipoate (protein bound) | cytosol | - | k141_38_51 | -
L threonine kinase | ATP + L-Threonine → ADP + H+ + L-Threonine O-3-phosphate | cytosol | 2.7.1.177 | k141_39_52 | -
NAD diphosphatase | H2O + NAD+ → AMP + 2 H+ + NMN | cytosol | 3.6.1.22, 3.6.1.9 | k141_16_541 or k141_38_57 | -
Nicotinamide-nucleotide adenylyltransferase | ATP + H+ + NMN → NAD+ + Diphosphate | cytosol | 2.7.7.1, 2.7.7.18 | k141_16_477 | -
NAD kinase | ATP + NAD+ → ADP + H+ + NADP+ | cytosol | 2.7.1.23 | k141_16_501 | -
NAD synthase (nh3) | ATP + Deamino-NAD+ + Ammonium → AMP + H+ + NAD+ + Diphosphate | cytosol | 6.3.1.5, 6.3.5.1 | k141_30_19 | -
Nicotinamidase | H2O + Nicotinamide → Nicotinate + Ammonium | cytosol | 3.5.1.19 | k141_16_396 | -
Nicotinic acid mononucleotide pyrophosphorylase | ATP + H2O + Nicotinate + 5-Phospho-alpha-D-ribose 1-diphosphate → ADP + Nicotinate D-ribonucleotide + Phosphate + Diphosphate | cytosol | 6.3.4.21 | k141_39_262 | -
Naphthoate synthase | O-Succinylbenzoyl-CoA → CoA + 1,4-Dihydroxy-2-naphthoate | cytosol | 4.1.3.36 | - | -
PDBL_3 | Dihydroxyacetone phosphate + L-Glutamine + D-Ribulose 5-phosphate → L-Glutamate + 3 H2O + H+ + Phosphate + Pyridoxal 5'-phosphate | cytosol | - | k141_43_100 and k141_43_101 | -
PDBL_4 | Dihydroxyacetone phosphate + L-Glutamine + Alpha-D-Ribose 5-phosphate → L-Glutamate + 3 H2O + H+ + Phosphate + Pyridoxal 5'-phosphate | cytosol | - | k141_43_100 and k141_43_101 | -
Porphobilinogen synthase | 2 5-Amino-4-oxopentanoate → 2 H2O + H+ + Porphobilinogen | cytosol | 4.2.1.24 | - | -
Pyridoxine kinase | ATP + Pyridoxine → ADP + H+ + Pyridoxine 5'-phosphate | cytosol | 2.7.1.35 | k141_16_155 | -
Pyridoxine 5'-phosphate oxidase (anaerboic | NAD+ + Pyridoxine 5'-phosphate → H+ + NADH + Pyridoxal 5'-phosphate | cytosol | - | - | -
Tyrosine lyase | S-Adenosyl-L-methionine + NADPH + L-Tyrosine → P-Cresol + 5'-Deoxyadenosine + Dehydroglycine + H+ + L-Methionine + NADP+ | cytosol | 4.1.99.19 | k141_39_104 | -
5'-deoxyadenosine nuclosidase | 5'-Deoxyadenosine + H2O → 5'-deoxyribose + Adenine | cytosol | - | - | -
Uroporphyrinogen-III synthase | Hydroxymethylbilane → H2O + Uroporphyrinogen III | cytosol | 4.2.1.75 | - | -
Uroporphyrinogen decarboxylase (uroporphyrinogen III) | 4 H+ + Uroporphyrinogen III → 4 CO2 + Coproporphyrinogen III | cytosol | 4.1.1.37 | - | -
Coproporphyrinogen oxidase (O2 required) | Coproporphyrinogen III + 2 H+ + O2 → 2 CO2 + 2 H2O + Protoporphyrinogen IX | cytosol | 1.3.3.3 | k141_16_317 | -
Protoporphyrinogen oxidase (aerobic) | 1.5 O2 + Protoporphyrinogen IX → 3 H2O + Protoporphyrin | cytosol | 1.3.3.4 | - | -
Ferrochelatase | Fe2+ + Protoporphyrin → 2 H+ + Protoheme | cytosol | 4.99.1.1 | - | -
Oxygen Independent coproporphyrinogen-III oxidase | 2 S-Adenosyl-L-methionine + Coproporphyrinogen III → 2 CO2 + 2 5'-Deoxyadenosine + 2 L-Methionine + Protoporphyrinogen IX | cytosol | 1.3.98.3, 1.3.99.22 | k141_16_317 | -
Aspartate 1-decarboxylase | L-Aspartate + H+ → Beta-Alanine + CO2 | cytosol | 4.1.1.11, 4.1.1.15 | - | -
Pantothenate synthase | Beta-Alanine + ATP + (R)-Pantoate → AMP + H+ + (R)-Pantothenate + Diphosphate | cytosol | 6.3.2.1 | k141_16_437 | -
Pantothenate kinase | ATP + (R)-Pantothenate → D-4'-Phosphopantothenate + ADP + H+ | cytosol | 2.7.1.33 | k141_16_9 | -
Phosphopantothenate-cysteine ligase | D-4'-Phosphopantothenate + CTP + L-Cysteine → N-((R)-4-Phosphopantothenoyl)-L-cysteine + CMP + H+ + Diphosphate | cytosol | 6.3.2.5 | k141_16_10 | -
Phosphopantothenoylcysteine decarboxylase | N-((R)-4-Phosphopantothenoyl)-L-cysteine + H+ → CO2 + Pantetheine 4'-phosphate | cytosol | 4.1.1.36 | k141_16_10 | -
Pantetheine-phosphate adenylyltransferase | ATP + H+ + Pantetheine 4'-phosphate → Dephospho-CoA + Diphosphate | cytosol | 2.7.7.3 | k141_16_236 or k141_39_256 | -
Dephospho-CoA kinase | ATP + Dephospho-CoA → ADP + CoA + H+ | cytosol | 2.7.1.24 | k141_16_236 | -
3-methyl-2-oxobutanoate hydroxymethyltransferase | 3-Methyl-2-oxobutanoate + H2O + 5,10-Methylenetetrahydrofolate → 2-Dehydropantoate + 5,6,7,8-Tetrahydrofolate | cytosol | 2.1.2.11 | - | -
2-dehydropantoate 2-reductase | 2-Dehydropantoate + H+ + NADPH → NADP+ + (R)-Pantoate | cytosol | 1.1.1.169 | k141_16_35 or k141_39_89 or k141_39_90 | -
Quinolinate synthase | Dihydroxyacetone phosphate + Iminoaspartate → 2 H2O + Phosphate + Quinolinate | cytosol | 2.5.1.72 | - | -
Nicotinate-nucleotide diphosphorylase (carboxylating) | 2 H+ + 5-Phospho-alpha-D-ribose 1-diphosphate + Quinolinate → CO2 + Nicotinate D-ribonucleotide + Diphosphate | cytosol | 2.4.2.19 | - | -
4-Hydroxy-L-threonine kinase | 4-Hydroxy-L-threonine + ATP → ADP + H+ + O-Phospho-4-hydroxy-L-threonine | cytosol | 2.7.1 | - | -
4-Hydroxy-L-threonine synthase | H2O + O-Phospho-4-hydroxy-L-threonine → 4-Hydroxy-L-threonine + Phosphate | cytosol | 4.2.3.1 | k141_16_481 | -

Genes: k141_16_481, k141_16_269, k141_39_51, k141_16_463, k141_16_480, k141_16_340, k141_39_461, k141_39_6, k141_16_317, k141_39_431, k141_39_432, k141_39_454, k141_30_116, k141_39_420, k141_39_455, k141_30_50, k141_16_235, k141_30_110, k141_15_3, k141_16_19, k141_27_29, k141_38_22, k141_16_236, k141_16_35, k141_39_89, k141_39_90, k141_30_198, k141_16_49, k141_30_108, k141_39_394, k141_39_68, k141_30_36, k141_30_66, k141_39_210, k141_30_194, k141_39_453, k141_16_208, k141_37_9, k141_30_184, k141_30_186, k141_38_51, k141_39_52, k141_30_197, k141_16_230, k141_39_302, k141_16_541, k141_38_57, k141_16_501, k141_30_19, k141_39_262, k141_16_477, k141_16_396, k141_39_139, k141_16_437, k141_43_100, k141_43_101, k141_30_140, k141_39_346, k141_30_21, k141_16_155, k141_16_9, k141_16_10, k141_39_256, k141_39_260, k141_16_280, k141_39_104, k141_39_105, k141_39_106

Subsystem: Cofactor and Prosthetic Group Biosynthesis